Lysine biosynthesis - Sphingobium sp. CAP-1
KEGG pathway spca00300
Organism: Sphingobium sp. CAP-1 (Prokaryotes > Bacteria > Alphaproteobacteria > Sphingobium)
Projected from a reference pathway through KEGG orthologs, so not all of it need apply to this organism.
Only part of this genome's gene assignments is listed here.
Class: Metabolism > Amino acid metabolism

## Reactions
  LL-2,6-Diaminoheptanedioate <=> meso-2,6-Diaminoheptanedioate (R02735, EC 5.1.1.7). Catalysed by diaminopimelate epimerase: GL174_00430.
  2,3,4,5-Tetrahydrodipicolinate => N-Succinyl-2-L-amino-6-oxoheptanedioate. Succinyl-CoA + 2,3,4,5-Tetrahydrodipicolinate + H2O <=> CoA + N-Succinyl-2-L-amino-6-oxoheptanedioate (R04365, EC 2.3.1.117). Catalysed by 2,3,4,5-tetrahydropyridine-2,6-dicarboxylate N-succinyltransferase: dapD (GL174_09370).
  N-Succinyl-LL-2,6-diaminoheptanedioate => LL-2,6-Diaminoheptanedioate. N-Succinyl-LL-2,6-diaminoheptanedioate + H2O <=> Succinate + LL-2,6-Diaminoheptanedioate (R02734, EC 3.5.1.18). Catalysed by succinyl-diaminopimelate desuccinylase: dapE (GL174_00070).
  UDP-N-acetylmuramoyl-L-alanyl-gamma-D-glutamyl-meso-2,6-diaminopimelate => UDP-N-acetylmuramoyl-L-alanyl-D-glutamyl-6-carboxy-L-lysyl-D-alanyl-D-alanine. ATP + UDP-N-acetylmuramoyl-L-alanyl-gamma-D-glutamyl-meso-2,6-diaminopimelate + D-Alanyl-D-alanine <=> ADP + Orthophosphate + UDP-N-acetylmuramoyl-L-alanyl-D-glutamyl-6-carboxy-L-lysyl-D-alanyl-D-alanine (R04617, EC 6.3.2.10). Catalysed by UDP-N-acetylmuramoyl-tripeptide--D-alanyl-D-alanine ligase: murF (GL174_02175).
  L-Homoserine <=> L-Aspartate 4-semialdehyde. L-Homoserine + NAD+ <=> L-Aspartate 4-semialdehyde + NADH + H+ (R01773, EC 1.1.1.3). Catalysed by homoserine dehydrogenase: GL174_09865.
  L-Homoserine <=> L-Aspartate 4-semialdehyde. L-Homoserine + NADP+ <=> L-Aspartate 4-semialdehyde + NADPH + H+ (R01775, EC 1.1.1.3). Catalysed by homoserine dehydrogenase: GL174_09865.

## Modules complete in this genome
  Lysine biosynthesis, succinyl-DAP pathway, aspartate => lysine (M00016)
